Aminobenzoate degradation in Salmonella enterica subsp enterica serovar Agona str 42 E 09
Subsystem of AGORA2 Salmonella enterica subsp enterica serovar Agona str 42 E 09, a genome-scale metabolic model of Salmonella enterica subsp enterica serovar Agona str 42 E 09, version 2.01. It holds 9 reactions and 11 genes.

reaction | equation | compartment | EC | gene rule | PMID
4 hydroxybenzoate carboxy lyase phenol forming | 4-hydroxybenzoate + H+ <=> CO2 + Phenol | cytosol | - | SA42_RS12405 | -
Aryl dialkyl phosphate hydrolase | Aryl dialkyl phosphate + H2O <=> Dialkyl phosphate + H+ + Phenol | cytosol | - | SA42_RS21345 or WP_001079739.1 | -
4-Nitrophenyl phosphate phosphohydrolase | 4-nitrophenyl phosphate(2-) + H2O => H+ + phosphate + 4-Hydroxynitrobenzene, p-Nitrophenol | cytosol | 3.1.3.1, 3.1.3.2, 3.1.3.41 | WP_000985574.1 or WP_000217910.1 | -
ATP:anthranilate N-adenylyltransferase | anthranilate + ATP <=> N-Adenylylanthranilate + Diphosphate | cytosol | - | SA42_RS24030 | -
4-aminobenzoate,NADPH:oxygen oxidoreductase (1-hydroxylating, decarboxylating) | 4-Aminobenzoate + 2 H+ + NADPH + O2 => 4-Aminophenol + CO2 + H2O + NADP+ | cytosol | - | SA42_RS12700 | -
4-aminobenzoate,NADH:oxygen oxidoreductase (1-hydroxylating, decarboxylating) | 4-Aminobenzoate + 2 H+ + NADH + O2 => 4-Aminophenol + CO2 + H2O + NAD+ | cytosol | - | SA42_RS12700 | -
Acylamide aminohydrolase | Benzamide + H2O => benzoate + Ammonium | cytosol | 3.5.1.4 | SA42_RS16165 | -
Dihydrophloroglucinol hydrolase | Dihydrophloroglucinol + H2O <=> 3-Hydroxy-5-oxohexanoate + H+ | cytosol | - | WP_001098923.1 or SA42_RS16790 | -
Mandelonitrile benzaldehyde-lyase | Benzaldehyde cyanohydrin <=> Benzaldehyde + hydrogen cyanide | cytosol | - | WP_001186148.1 | -

Genes: SA42_RS12405, WP_000985574.1, WP_000217910.1, SA42_RS24030, SA42_RS12700, SA42_RS21345, WP_001079739.1, SA42_RS16165, WP_001098923.1, SA42_RS16790, WP_001186148.1